One subsystem of AGORA2 Vibrio mimicus VM223, a genome-scale metabolic model of Vibrio mimicus VM223, version 2.01: 17 reactions and 32 genes.

1. 5-Hydroxy-L-Tryptophan Decarboxy-Lyase, EC 4.1.1.28
   5-hydroxy-L-tryptophan + H+ → CO2 + Serotonin  (cytosol)
   Genes: VMA_RS19610 or WP_001003603.1
   MetaNetX MNXR95078

2. 5-Hydroxykynurenamine Decarboxy-Lyase, EC 4.1.1.28
   5-hydroxykynurenine + H+ → 5-Hydroxykynurenamine + CO2  (cytosol)
   Genes: VMA_RS19610 or WP_001003603.1
   MetaNetX MNXR279

3. Acetyl Coenzyme A C-Acetyltransferase, EC 2.3.1.9
   2 Acetyl-CoA ⇌ Acetoacetyl-CoA + CoA  (cytosol)
   Genes: (WP_000412007.1 or WP_000517918.1 or VMA_RS11430 or VMA_RS09370 or WP_001099257.1 or VMA_RS20180) or (VMA_RS20180 or VMA_RS09370 or VMA_RS11430)
   Rhea 21039; KEGG R00238; MetaNetX MNXR95194

4. anthranilate synthase, EC 4.1.3.27
   chorismate + L-glutamine → anthranilate + L-glutamate + H+ + Pyruvate  (cytosol)
   Genes: 675820.3.2391_2.peg or 675820.3.2392_1.peg
   MetaNetX MNXR32743

5. anthranilate phosphoribosyltransferase, EC 2.4.2.18
   anthranilate + 5-Phospho-alpha-D-ribose 1-diphosphate → Diphosphate + N-(5-Phospho-D-ribosyl)anthranilate  (cytosol)
   Genes: 675820.3.2390_5.peg
   MetaNetX MNXR68365

6. phosphoribosylanthranilate isomerase, EC 5.3.1.24
   N-(5-Phospho-D-ribosyl)anthranilate ⇌ 1-(2-Carboxyphenylamino)-1-deoxy-D-ribulose 5-phosphate  (cytosol)
   Genes: 675820.3.2389_9_6.peg
   MetaNetX MNXR4422

7. indole-3-glycerol-phosphate synthase, EC 4.1.1.48
   1-(2-Carboxyphenylamino)-1-deoxy-D-ribulose 5-phosphate + H+ → C-(3-Indolyl)-glycerol 3-phosphate + CO2 + H2O  (cytosol)
   Genes: 675820.3.2389_9_6.peg
   MetaNetX MNXR3091

8. tryptophan synthase (indoleglycerol phosphate), EC 4.2.1.20
   C-(3-Indolyl)-glycerol 3-phosphate + L-serine → Glyceraldehyde 3-phosphate + H2O + L-tryptophan  (cytosol)
   Genes: 675820.3.2387_10.peg or 675820.3.2388_11.peg
   MetaNetX MNXR7565

9. (1S,2R)-1-C-(indol-3-yl)glycerol 3-phosphate, EC 4.2.1.20
   C-(3-Indolyl)-glycerol 3-phosphate ⇌ Glyceraldehyde 3-phosphate + Indole  (cytosol)
   Genes: (VMA_RS12325 and VMA_RS12320) or VMA_RS01010
   MetaNetX MNXR9546

10. tryptophan synthase (indole), EC 4.2.1.122, 4.2.1.20
   Indole + L-serine → H2O + L-tryptophan  (cytosol)
   Genes: (VMA_RS12325 and VMA_RS12320) or VMA_RS01010

11. L-Tryptophan Decarboxy-Lyase, EC 4.1.1.28
   H+ + L-tryptophan → CO2 + Tryptamine  (cytosol)
   Genes: VMA_RS19610 or WP_001003603.1
   Rhea 30342; KEGG R00685; MetaNetX MNXR101250

12. Tryptophanase (L-tryptophan) irreversible
   H2O + L-tryptophan → Indole + Ammonium + Pyruvate  (cytosol)
   Genes: VMA_RS08390 or VMA_RS18590 or WP_000427059.1

13. anthranilate synthase 2, EC 4.1.3.27
   chorismate + Ammonium → anthranilate + H2O + H+ + Pyruvate  (cytosol)
   Genes: (VMA_RS12345 and VMA_RS12340) or (VMA_RS13165 or WP_000059220.1)
   MetaNetX MNXR81688

14. 5-(2-Formylethyl)-4,6-dihydroxypicolinate: NADP+ Oxidoreductase
   5-(beta-Formylethyl)-4,6-dihydroxypicolinate + H2O + NADP+ ⇌ 5-(beta-Carboxyethyl)-4,6-dihydroxypicolinate + 2 H+ + NADPH  (cytosol)
   Genes: asd or VMA_RS16960 or VMA_RS16500 or DYA86_RS06820

15. 5-(2-Formylethyl)-4,6-dihydroxypicolinate: NAD+ Oxidoreductase
   5-(beta-Formylethyl)-4,6-dihydroxypicolinate + H2O + NAD+ ⇌ 5-(beta-Carboxyethyl)-4,6-dihydroxypicolinate + 2 H+ + NADH  (cytosol)
   Genes: DYA86_RS06820 or VMA_RS16500 or VMA_RS16960 or asd

16. Catalase, EC 1.11.1.6
   2 3-hydroxyanthranilate + 4 O2 → Cinnavalininate + 2 Hydrogen peroxide + 4 H+ + 2 superoxide  (cytosol)
   Genes: VMA_RS14200 or VMA_RS14330 or WP_001178463.1
   KEGG R02670

17. Picolinic Acid Decarboxylase, EC 4.1.1.45
   cis,cis-2-amino-3-(3-oxoprop-1-enyl)but-2-enedioate + H+ → 2-aminomuconate 6-semialdehyde(1-) + CO2  (cytosol)
   Genes: pckA
   Rhea 16560; KEGG R04323; MetaNetX MNXR102410

Subsystem: Tryptophan metabolism